Cardiolipin Biosynthesis CL(13:0/i-13:0/a-15:0/a-21:0) (SMP0197173)

Organism: Homo sapiens
Category: Metabolic

Description
Cardiolipin (CL) is an important component of the inner mitochondrial membrane where it constitutes about 20% of the total lipid composition. It is essential for the optimal function of numerous enzymes that are involved in mitochondrial energy metabolism (Wikipedia). Cardiolipin biosynthesis occurs mainly in the mitochondria, but there also exists an alternative synthesis route for CDP-diacylglycerol that takes place in the endoplasmic reticulum. This second route may supplement this pathway. All membrane-localized enzymes are coloured dark green in the image. First, dihydroxyacetone phosphate (or glycerone phosphate) from glycolysis is used by the cytosolic enzyme glycerol-3-phosphate dehydrogenase [NAD(+)] to synthesize sn-glycerol 3-phosphate. Second, the mitochondrial outer membrane enzyme glycerol-3-phosphate acyltransferase esterifies an acyl-group to the sn-1 position of sn-glycerol 3-phosphate to form 1-acyl-sn-glycerol 3-phosphate (lysophosphatidic acid or LPA). Third, the enzyme 1-acyl-sn-glycerol-3-phosphate acyltransferase converts LPA into phosphatidic acid (PA or 1,2-diacyl-sn-glycerol 3-phosphate) by esterifying an acyl-group to the sn-2 position of the glycerol backbone. PA is then transferred to the inner mitochondrial membrane to continue cardiolipin synthesis. Fourth, magnesium-dependent phosphatidate cytidylyltransferase catalyzes the conversion of PA into CDP-diacylglycerol. Fifth, CDP-diacylglycerol--glycerol-3-phosphate 3-phosphatidyltransferase synthesizes phosphatidylglycerophosphate (PGP). Sixth, phosphatidylglycerophosphatase and protein-tyrosine phosphatase dephosphorylates PGP to form phosphatidylglycerol (PG). Last, cardiolipin synthase catalyzes the synthesis of cardiolipin by transferring a phosphatidyl group from a second CDP-diacylglycerol to PG. It requires a divalent metal cation cofactor.

Reactions among these elements
1. Dihydroxyacetone phosphate + NADH => Glycerol 3-phosphate + NAD; enzyme: Glycerol-3-phosphate dehydrogenase [NAD(+)], cytoplasmic (GPD1)

Proteins
Glycerol-3-phosphate dehydrogenase [NAD(+)], cytoplasmic (GPD1, P21695); 1-Acyl-sn-glycerol-3-phosphate acyltransferase epsilon (AGPAT5, Q9NUQ2); Phosphatidate cytidylyltransferase 2 (CDS2, O95674); CDP-diacylglycerol--glycerol-3-phosphate 3-phosphatidyltransferase, mitochondrial (PGS1, Q32NB8); Phosphatidylglycerophosphatase and protein-tyrosine phosphatase 1 (PTPMT1, Q8WUK0); Cardiolipin synthase (CRLS1, Q9UJA2); Glycerol-3-phosphate acyltransferase

Genes in the diagram
GPAM

Metabolites
CDP-DG(a-15:0/a-21:0); Coenzyme A; Cytidine monophosphate; Cytidine triphosphate; Dihydroxyacetone phosphate; Glycerol 3-phosphate; Hydrogen Ion; Isotridecanoyl-CoA; NAD; NADH; PG(16:0/16:0); Phosphate; Pyrophosphate; Tridecanoyl-CoA; Water

References
PMID 16678169, PMID 21173190, PMID 22409430, PMID 18238778, PMID 16460752, PMID 24549054, PMID 7772607, PMID 14702039, PMID 17974005